A KEGG organism pathway
Organism: Peribacillus sp. JNUCC41 (Prokaryotes > Bacteria > Bacilli > Peribacillus)
Projected from a reference pathway through KEGG orthologs, so not all of it need apply to this organism.
Only part of this genome's gene assignments is listed here. (part 8 of 8)

Further reactions:
  R-S-Cysteinylglycine <=> S-Substituted L-cysteine. R-S-Cysteinylglycine + H2O <=> S-Substituted L-cysteine + Glycine (R04951, EC 3.4.11.1, 3.4.13.-). Catalysed by leucyl aminopeptidase: JNUCC41_06790; dipeptidase D: JNUCC41_05385.
  Glutathione disulfide <=> Glutathione. Hydrogen peroxide + 2 Glutathione <=> Glutathione disulfide + 2 H2O (R00274, EC 1.11.1.9). Catalysed by glutathione peroxidase: JNUCC41_24160.
  L-Fucono-1,5-lactone <=> L-Fuconate. L-Fucono-1,5-lactone + H2O <=> L-Fuconate (R10689, EC 3.1.1.120). Catalysed by L-fucono-1,5-lactonase: JNUCC41_03565.
  (R)-Malate <=> Pyruvate. (R)-Malate + NAD+ <=> Pyruvate + CO2 + NADH + H+ (R00215, EC 1.1.1.83). Catalysed by tartrate dehydrogenase/decarboxylase / D-malate dehydrogenase: JNUCC41_02090, JNUCC41_13175.
  4-Hydroxy-2-oxoglutarate <=> Glyoxylate. 4-Hydroxy-2-oxoglutarate <=> Pyruvate + Glyoxylate (R00470, EC 4.1.3.42). Catalysed by 2-dehydro-3-deoxyphosphogluconate aldolase / (4S)-4-hydroxy-2-oxoglutarate aldolase: JNUCC41_22935, JNUCC41_22985.
  L-Asparagine <=> L-Aspartate. L-Asparagine + H2O <=> L-Aspartate + Ammonia (R00485, EC 3.5.1.1). Catalysed by L-asparaginase: JNUCC41_22100, JNUCC41_23250, JNUCC41_25180.
  L-Asparagine <=> L-Aspartate. ATP + L-Aspartate + L-Glutamine + H2O <=> AMP + Diphosphate + L-Asparagine + L-Glutamate (R00578, EC 6.3.5.4). Catalysed by asparagine synthase (glutamine-hydrolysing): JNUCC41_00380, asnB (JNUCC41_14865).
  ITP <=> IDP. ITP + H2O <=> IDP + Orthophosphate (R00719, EC 3.6.1.73). Catalysed by inosine/xanthosine triphosphatase: JNUCC41_01735.
  ITP <=> IMP. ITP + H2O <=> IMP + Diphosphate (R00720, EC 3.6.1.66). Catalysed by XTP/dITP diphosphohydrolase: JNUCC41_01015.
  ITP <=> IDP. ATP + IDP <=> ADP + ITP (R00722, EC 2.7.4.6). Catalysed by nucleoside-diphosphate kinase: ndk.
  Ethanol <=> Acetaldehyde. Ethanol + NAD+ <=> Acetaldehyde + NADH + H+ (R00754, EC 1.1.1.1). Catalysed by S-(hydroxymethyl)glutathione dehydrogenase / alcohol dehydrogenase: JNUCC41_12980, JNUCC41_22005; alcohol dehydrogenase, propanol-preferring: adhP; alcohol dehydrogenase: JNUCC41_21745.
  D-Ribose <=> D-Ribose 5-phosphate. ATP + D-Ribose <=> ADP + D-Ribose 5-phosphate (R01051, EC 2.7.1.15). Catalysed by ribokinase: rbsK (JNUCC41_08710).
  ADP-ribose <=> D-Ribose 5-phosphate. ADP-ribose + H2O <=> AMP + D-Ribose 5-phosphate (R01054, EC 3.6.1.13, 3.6.1.-). Catalysed by ADP-ribose diphosphatase: JNUCC41_25455.
  Butanal <=> Butanoyl-CoA. Butanal + CoA + NAD+ <=> Butanoyl-CoA + NADH + H+ (R01172, EC 1.2.1.10, 1.2.1.87). Catalysed by acetaldehyde/propanal dehydrogenase: JNUCC41_20320.
  O-Acetyl-L-homoserine <=> L-Homocysteine. O-Acetyl-L-homoserine + Hydrogen sulfide <=> L-Homocysteine + Acetate (R01287, EC 2.5.1.49). Catalysed by O-acetylhomoserine (thiol)-lyase: JNUCC41_07010.
  2-Oxosuccinamate <=> Oxaloacetate. 2-Oxosuccinamate + H2O <=> Oxaloacetate + Ammonia (R00348, EC 3.5.1.3). Catalysed by omega-amidase: JNUCC41_23885.
  Acyl-[acyl-carrier protein] <=> trans-2,3-Dehydroacyl-[acyl-carrier protein]. Acyl-[acyl-carrier protein] + NADP+ <=> trans-2,3-Dehydroacyl-[acyl-carrier protein] + NADPH + H+ (R01404, EC 1.3.1.10, 1.3.1.104). Catalysed by enoyl-[acyl-carrier protein] reductase I: fabI; enoyl-[acyl-carrier protein] reductase III: fabL.
  D-Xylonate <=> 2-Dehydro-3-deoxy-D-xylonate. D-Xylonate <=> 2-Dehydro-3-deoxy-D-xylonate + H2O (R02429, EC 4.2.1.82). Catalysed by xylonate dehydratase: JNUCC41_18550.
  2-Dehydro-3-deoxy-D-xylonate <=> Pyruvate. 2-Dehydro-3-deoxy-D-xylonate <=> Pyruvate + Glycolaldehyde (R01782, EC 4.1.2.28). Catalysed by 2-dehydro-3-deoxy-D-pentonate aldolase: JNUCC41_23010.
  2-Dehydro-3-deoxy-D-xylonate <=> 2,5-Dioxopentanoate. 2-Dehydro-3-deoxy-D-xylonate <=> 2,5-Dioxopentanoate + H2O (R09186, EC 4.2.1.141). Catalysed by 2-dehydro-3-deoxy-D-arabinonate dehydratase: JNUCC41_18540, JNUCC41_23035.
  D-Xylose <=> D-Xylulose (R01432, EC 5.3.1.5). Catalysed by xylose isomerase: xylA.
  Cob(I)alamin <=> Cobamide coenzyme. ATP + Cob(I)alamin <=> Triphosphate + Cobamide coenzyme (R01492, EC 2.5.1.17). Catalysed by cob(I)alamin adenosyltransferase: JNUCC41_08440; cob(I)alamin adenosyltransferase: JNUCC41_20265.
  Deoxycytidine <=> dCMP. dCMP + H2O <=> Deoxycytidine + Orthophosphate (R01664, EC 3.1.3.5). Catalysed by 5'-nucleotidase: JNUCC41_04945, JNUCC41_22295; 2',3'-cyclic-nucleotide 2'-phosphodiesterase / 3'-nucleotidase / 5'-nucleotidase: JNUCC41_06520; 5'-nucleotidase / UDP-sugar diphosphatase: JNUCC41_05350.
  Deoxycytidine <=> dCMP. ATP + Deoxycytidine <=> ADP + dCMP (R01666, EC 2.7.1.74). Catalysed by deoxyadenosine/deoxycytidine kinase: JNUCC41_09055.
  Butanoic acid <=> Butanoyl-CoA. Butanoyl-CoA + Acetate <=> Butanoic acid + Acetyl-CoA (R01179, EC 2.8.3.8). Catalysed by acetate CoA/acetoacetate CoA-transferase alpha subunit: JNUCC41_02405, JNUCC41_02975, JNUCC41_23995; acetate CoA/acetoacetate CoA-transferase beta subunit: JNUCC41_02400, JNUCC41_02970, JNUCC41_23990.
  (R)-S-Lactoylglutathione <=> (R)-Lactate. (R)-S-Lactoylglutathione + H2O <=> Glutathione + (R)-Lactate (R01736, EC 3.1.2.6). Catalysed by hydroxyacylglutathione hydrolase: JNUCC41_25965.
  2-Keto-D-gluconic acid <=> D-Gluconic acid. D-Gluconic acid + NADP+ <=> 2-Keto-D-gluconic acid + NADPH + H+ (R01739, EC 1.1.1.215). Catalysed by glyoxylate/hydroxypyruvate/2-ketogluconate reductase: JNUCC41_03480, JNUCC41_19565.
  O-Acetyl-L-homoserine <=> L-Homoserine. Acetyl-CoA + L-Homoserine <=> CoA + O-Acetyl-L-homoserine (R01776, EC 2.3.1.31). Catalysed by homoserine O-succinyltransferase/O-acetyltransferase: metA.
  O-Acetyl-L-homoserine <=> L-Homocysteine. O-Acetyl-L-homoserine + Thiosulfate + Thioredoxin + H+ <=> L-Homocysteine + Sulfite + Thioredoxin disulfide + Acetate (R02026). Catalysed by cystathionine gamma-synthase: JNUCC41_14440; O-acetylhomoserine (thiol)-lyase: JNUCC41_07010.
  Imidazole-4-acetaldehyde <=> Imidazole-4-acetate. Imidazole-4-acetaldehyde + NAD+ + H2O <=> Imidazole-4-acetate + NADH + H+ (R04065, EC 1.2.1.3). Catalysed by aldehyde dehydrogenase (NAD+): JNUCC41_13525, JNUCC41_14060, JNUCC41_15595, JNUCC41_22885.
  D-Mannitol 1-phosphate <=> D-Fructose 6-phosphate. D-Mannitol 1-phosphate + NAD+ <=> D-Fructose 6-phosphate + NADH + H+ (R00758, EC 1.1.1.17). Catalysed by mannitol-1-phosphate 5-dehydrogenase: JNUCC41_02505.
  (S)-Lactaldehyde <=> Methylglyoxal. (S)-Lactaldehyde + NADP+ <=> Methylglyoxal + NADPH + H+ (R02260, EC 1.1.1.283). Catalysed by methylglyoxal/glyoxal reductase: JNUCC41_02115, JNUCC41_13660.
  Nicotinamide-beta-riboside <=> Nicotinamide. Nicotinamide-beta-riboside + Orthophosphate <=> Nicotinamide + alpha-D-Ribose 1-phosphate (R02294, EC 2.4.2.1). Catalysed by purine-nucleoside phosphorylase: JNUCC41_25415; purine-nucleoside phosphorylase: deoD.
  Nicotinamide-beta-riboside <=> Nicotinamide D-ribonucleotide. Nicotinamide D-ribonucleotide + H2O <=> Nicotinamide-beta-riboside + Orthophosphate (R02323, EC 3.1.3.5). Catalysed by 5'-nucleotidase: JNUCC41_04945, JNUCC41_22295; 2',3'-cyclic-nucleotide 2'-phosphodiesterase / 3'-nucleotidase / 5'-nucleotidase: JNUCC41_06520; 5'-nucleotidase / UDP-sugar diphosphatase: JNUCC41_05350.
  Nicotinamide D-ribonucleotide <=> NAD+. ATP + Nicotinamide D-ribonucleotide <=> Diphosphate + NAD+ (R00137, EC 2.7.7.18). Catalysed by nicotinate-nucleotide adenylyltransferase: nadD, JNUCC41_26415.
  Propane-1-ol <=> Propanal. Propane-1-ol + NAD+ <=> Propanal + NADH + H+ (R02377, EC 1.1.1.202). Catalysed by 1,3-propanediol dehydrogenase: JNUCC41_21980.
  Deoxycytidine <=> Deoxyuridine. Deoxycytidine + H2O <=> Deoxyuridine + Ammonia (R02485, EC 3.5.4.5). Catalysed by cytidine deaminase: JNUCC41_26235.
  Deoxyuridine <=> dUMP. ATP + Deoxyuridine <=> ADP + dUMP (R02099, EC 2.7.1.21). Catalysed by thymidine kinase: JNUCC41_08140.
  Deoxyuridine <=> dUMP. dUMP + H2O <=> Deoxyuridine + Orthophosphate (R02102, EC 3.1.3.5). Catalysed by 5'-nucleotidase: JNUCC41_04945, JNUCC41_22295; 2',3'-cyclic-nucleotide 2'-phosphodiesterase / 3'-nucleotidase / 5'-nucleotidase: JNUCC41_06520; 5'-nucleotidase / UDP-sugar diphosphatase: JNUCC41_05350.
  Deoxyuridine <=> Uracil. Deoxyuridine + Orthophosphate <=> Uracil + 2-Deoxy-D-ribose 1-phosphate (R02484, EC 2.4.2.2, 2.4.2.1). Catalysed by pyrimidine-nucleoside phosphorylase: JNUCC41_25410; purine-nucleoside phosphorylase: JNUCC41_25415; purine-nucleoside phosphorylase: deoD.
  (R)-S-Lactoylglutathione <=> Methylglyoxal. (R)-S-Lactoylglutathione <=> Glutathione + Methylglyoxal (R02530, EC 4.4.1.5). Catalysed by lactoylglutathione lyase: JNUCC41_06425, JNUCC41_21595.
  Mannitol <=> D-Mannitol 1-phosphate. Protein N(pi)-phospho-L-histidine + Mannitol <=> Protein histidine + D-Mannitol 1-phosphate (R02704, EC 2.7.1.197). Catalysed by mannitol PTS system EIICBA or EIICB component: JNUCC41_02515.
  beta-D-Fructose 6-phosphate <=> alpha-D-Glucose 6-phosphate. alpha-D-Glucose 6-phosphate <=> beta-D-Fructose 6-phosphate (R02740, EC 5.3.1.9). Catalysed by glucose-6-phosphate isomerase: JNUCC41_06615.
  2-Deoxy-D-ribose 1-phosphate <=> 2-Deoxy-D-ribose 5-phosphate (R02749, EC 5.4.2.7). Catalysed by phosphopentomutase: deoB.
  2-Deoxy-D-ribose 5-phosphate <=> D-Glyceraldehyde 3-phosphate. 2-Deoxy-D-ribose 5-phosphate <=> D-Glyceraldehyde 3-phosphate + Acetaldehyde (R01066, EC 4.1.2.4). Catalysed by deoxyribose-phosphate aldolase: deoC (JNUCC41_26300).
  2-Deoxy-D-ribose 5-phosphate <=> Deoxyribose. 2-Deoxy-D-ribose 5-phosphate + ADP <=> Deoxyribose + ATP (R02750, EC 2.7.1.15). Catalysed by ribokinase: rbsK.
  3-Oxoacyl-[acyl-carrier protein] <=> (3R)-3-Hydroxyacyl-[acyl-carrier protein]. (3R)-3-Hydroxyacyl-[acyl-carrier protein] + NADP+ <=> 3-Oxoacyl-[acyl-carrier protein] + NADPH + H+ (R02767, EC 1.1.1.100). Catalysed by 3-oxoacyl-[acyl-carrier protein] reductase: JNUCC41_03550, JNUCC41_16010, fabG, JNUCC41_17335, JNUCC41_18345, JNUCC41_20535, JNUCC41_20785, JNUCC41_23800.
  (3R)-3-Hydroxyacyl-[acyl-carrier protein] <=> trans-2,3-Dehydroacyl-[acyl-carrier protein]. (3R)-3-Hydroxyacyl-[acyl-carrier protein] <=> trans-2,3-Dehydroacyl-[acyl-carrier protein] + H2O (R10208, EC 4.2.1.59). Catalysed by 3-hydroxyacyl-[acyl-carrier-protein] dehydratase: fabZ.
  UDP-N-acetylmuramoyl-L-alanine <=> UDP-N-acetylmuramoyl-L-alanyl-D-glutamate. ATP + UDP-N-acetylmuramoyl-L-alanine + D-Glutamate <=> ADP + Orthophosphate + UDP-N-acetylmuramoyl-L-alanyl-D-glutamate (R02783, EC 6.3.2.9). Catalysed by UDP-N-acetylmuramoylalanine--D-glutamate ligase: JNUCC41_16520.
  UDP-N-acetylmuramoyl-L-alanyl-gamma-D-glutamyl-L-lysine <=> UDPMurNAc(oyl-L-Ala-D-gamma-Glu-L-Lys-D-Ala-D-Ala). ATP + UDP-N-acetylmuramoyl-L-alanyl-gamma-D-glutamyl-L-lysine + D-Alanyl-D-alanine <=> ADP + Orthophosphate + UDPMurNAc(oyl-L-Ala-D-gamma-Glu-L-Lys-D-Ala-D-Ala) (R04573, EC 6.3.2.10). Catalysed by UDP-N-acetylmuramoyl-tripeptide--D-alanyl-D-alanine ligase: JNUCC41_10355.
  UDPMurNAc(oyl-L-Ala-D-gamma-Glu-L-Lys-D-Ala-D-Ala) <=> MurAc(oyl-L-Ala-D-gamma-Glu-L-Lys-D-Ala-D-Ala)-diphospho-undecaprenol. UDPMurNAc(oyl-L-Ala-D-gamma-Glu-L-Lys-D-Ala-D-Ala) + di-trans,poly-cis-Undecaprenyl phosphate <=> UMP + MurAc(oyl-L-Ala-D-gamma-Glu-L-Lys-D-Ala-D-Ala)-diphospho-undecaprenol (R05629, EC 2.7.8.13). Catalysed by phospho-N-acetylmuramoyl-pentapeptide-transferase: JNUCC41_16515.
  MurAc(oyl-L-Ala-D-gamma-Glu-L-Lys-D-Ala-D-Ala)-diphospho-undecaprenol <=> Undecaprenyl-diphospho-N-acetylmuramoyl-(N-acetylglucosamine)-L-alanyl-gamma-D-glutamyl-L-lysyl-D-alanyl-D-alanine. MurAc(oyl-L-Ala-D-gamma-Glu-L-Lys-D-Ala-D-Ala)-diphospho-undecaprenol + UDP-N-acetyl-alpha-D-glucosamine <=> Undecaprenyl-diphospho-N-acetylmuramoyl-(N-acetylglucosamine)-L-alanyl-gamma-D-glutamyl-L-lysyl-D-alanyl-D-alanine + UDP (R05662, EC 2.4.1.227). Catalysed by UDP-N-acetylglucosamine--N-acetylmuramyl-(pentapeptide) pyrophosphoryl-undecaprenol N-acetylglucosamine transferase: JNUCC41_23780.
  XTP <=> Xanthosine 5'-phosphate. XTP + H2O <=> Xanthosine 5'-phosphate + Diphosphate (R02720, EC 3.6.1.66). Catalysed by XTP/dITP diphosphohydrolase: JNUCC41_01015.
  Pantetheine <=> Pantetheine 4'-phosphate. ATP + Pantetheine <=> ADP + Pantetheine 4'-phosphate (R02971, EC 2.7.1.33). Catalysed by type I pantothenate kinase: JNUCC41_12110; type III pantothenate kinase: JNUCC41_09380.
  UDP-N-acetylmuramoyl-L-alanine <=> UDP-N-acetylmuramate. ATP + UDP-N-acetylmuramate + L-Alanine <=> ADP + Orthophosphate + UDP-N-acetylmuramoyl-L-alanine (R03193, EC 6.3.2.8). Catalysed by UDP-N-acetylmuramate--alanine ligase: JNUCC41_01695.
  O-Acetyl-L-homoserine <=> L-Cystathionine. O-Acetyl-L-homoserine + L-Cysteine <=> L-Cystathionine + Acetate (R03217, EC 2.5.1.48). Catalysed by cystathionine gamma-synthase: JNUCC41_14440.
  4-Trimethylammoniobutanal <=> 4-Trimethylammoniobutanoate. 4-Trimethylammoniobutanal + NAD+ + H2O <=> 4-Trimethylammoniobutanoate + NADH + H+ (R03283, EC 1.2.1.3). Catalysed by aldehyde dehydrogenase (NAD+): JNUCC41_13525, JNUCC41_14060, JNUCC41_15595, JNUCC41_22885.
  3-Hydroxyphenylacetate <=> 3,4-Dihydroxyphenylacetate. 3-Hydroxyphenylacetate + Oxygen + NADH + H+ <=> 3,4-Dihydroxyphenylacetate + NAD+ + H2O (R03299, EC 1.14.14.9). Catalysed by 4-hydroxyphenylacetate 3-monooxygenase: JNUCC41_24825, hpaB; anthranilate 3-monooxygenase (FAD) / 4-hydroxyphenylacetate 3-monooxygenase: JNUCC41_20285; FAD reductase [NAD(P)H]: JNUCC41_11650.
  2',3'-Cyclic AMP <=> 3'-AMP. 2',3'-Cyclic AMP + H2O <=> 3'-AMP (R03537, EC 3.1.4.16). Catalysed by 2',3'-cyclic-nucleotide 2'-phosphodiesterase / 3'-nucleotidase / 5'-nucleotidase: JNUCC41_06520; 2',3'-cyclic-nucleotide 2'-phosphodiesterase: JNUCC41_17375.
  3'-AMP <=> Adenosine. 3'-AMP + H2O <=> Adenosine + Orthophosphate (R01562, EC 3.1.3.6). Catalysed by 2',3'-cyclic-nucleotide 2'-phosphodiesterase / 3'-nucleotidase / 5'-nucleotidase: JNUCC41_06520.
  2',3'-Cyclic UMP <=> 3'-UMP. 2',3'-Cyclic UMP + H2O <=> 3'-UMP (R03538, EC 3.1.4.16). Catalysed by 2',3'-cyclic-nucleotide 2'-phosphodiesterase / 3'-nucleotidase / 5'-nucleotidase: JNUCC41_06520; 2',3'-cyclic-nucleotide 2'-phosphodiesterase: JNUCC41_17375.
  3'-UMP <=> Uridine. 3'-UMP + H2O <=> Uridine + Orthophosphate (R01877, EC 3.1.3.6). Catalysed by 2',3'-cyclic-nucleotide 2'-phosphodiesterase / 3'-nucleotidase / 5'-nucleotidase: JNUCC41_06520.
  Carbamate <=> Carbamoyl phosphate. ATP + Carbamate <=> ADP + Carbamoyl phosphate (R01395, EC 6.3.5.5). Catalysed by carbamoyl-phosphate synthase large subunit: JNUCC41_14990, carB; carbamoyl-phosphate synthase small subunit: JNUCC41_14985, carA.
  D-Allose 6-phosphate <=> D-Allulose 6-phosphate (R09030, EC 5.3.1.6). Catalysed by ribose 5-phosphate isomerase B: rpiB.
  L-Selenocysteine <=> L-Alanine + Hydrogen selenide. L-Selenocysteine + Reduced acceptor <=> Hydrogen selenide + L-Alanine + Acceptor (R03599, EC 4.4.1.16). Catalysed by cysteine desulfurase / selenocysteine lyase: JNUCC41_06980.
  Selenophosphoric acid <=> L-Selenocysteinyl-tRNA(Sec). L-Seryl-tRNA(Sec) + Selenophosphoric acid <=> L-Selenocysteinyl-tRNA(Sec) + Orthophosphate (R08219, EC 2.9.1.1). Catalysed by L-seryl-tRNA(Ser) seleniumtransferase: JNUCC41_20645.
  Aminoacetone <=> Methylglyoxal. Aminoacetone + H2O + Oxygen <=> Methylglyoxal + Ammonia + Hydrogen peroxide (R02529, EC 1.4.3.21). Catalysed by primary-amine oxidase: JNUCC41_13535.
  Glutaminyl-tRNA <=> L-Glutamyl-tRNA(Gln). Glutaminyl-tRNA + L-Glutamate + Orthophosphate + ADP <=> L-Glutamyl-tRNA(Gln) + L-Glutamine + ATP + H2O (R03905, EC 6.3.5.7). Catalysed by aspartyl-tRNA(Asn)/glutamyl-tRNA(Gln) amidotransferase subunit A: gatA (JNUCC41_11205); aspartyl-tRNA(Asn)/glutamyl-tRNA(Gln) amidotransferase subunit B: gatB (JNUCC41_11210); aspartyl-tRNA(Asn)/glutamyl-tRNA(Gln) amidotransferase subunit C: gatC (JNUCC41_11200).
  L-Glutamyl-tRNA(Gln) <=> L-Glutamate. ATP + L-Glutamate + tRNA(Gln) <=> AMP + Diphosphate + L-Glutamyl-tRNA(Gln) (R03651, EC 6.1.1.24). Catalysed by nondiscriminating glutamyl-tRNA synthetase: JNUCC41_09550.
  2',3'-Cyclic CMP <=> 3'-CMP. 2',3'-Cyclic CMP + H2O <=> 3'-CMP (R03929, EC 3.1.4.16). Catalysed by 2',3'-cyclic-nucleotide 2'-phosphodiesterase / 3'-nucleotidase / 5'-nucleotidase: JNUCC41_06520; 2',3'-cyclic-nucleotide 2'-phosphodiesterase: JNUCC41_17375.
  3'-CMP <=> Cytidine. 3'-CMP + H2O <=> Cytidine + Orthophosphate (R02370, EC 3.1.3.6). Catalysed by 2',3'-cyclic-nucleotide 2'-phosphodiesterase / 3'-nucleotidase / 5'-nucleotidase: JNUCC41_06520.
  3-Hydroxyisovaleryl-CoA <=> 3-Methylcrotonyl-CoA. 3-Hydroxyisovaleryl-CoA <=> 3-Methylcrotonyl-CoA + H2O (R04137, EC 4.2.1.17). Catalysed by enoyl-CoA hydratase: JNUCC41_14050.
  (2S,3S)-3-Hydroxy-2-methylbutanoyl-CoA <=> 2-Methylbut-2-enoyl-CoA. (2S,3S)-3-Hydroxy-2-methylbutanoyl-CoA <=> 2-Methylbut-2-enoyl-CoA + H2O (R04204, EC 4.2.1.17). Catalysed by enoyl-CoA hydratase: JNUCC41_14050.
  2-Methylbut-2-enoyl-CoA <=> (S)-2-Methylbutanoyl-CoA. (S)-2-Methylbutanoyl-CoA + Acceptor <=> 2-Methylbut-2-enoyl-CoA + Reduced acceptor (R03172, EC 1.3.8.1, 1.3.8.7). Catalysed by butyryl-CoA dehydrogenase: JNUCC41_08210; acyl-CoA dehydrogenase: JNUCC41_15835, JNUCC41_20530, JNUCC41_22285.
  Cortolone <=> Tetrahydrocortisone. Cortolone + NAD+ <=> Tetrahydrocortisone + NADH + H+ (R04831, EC 1.1.1.53). Catalysed by 3alpha(or 20beta)-hydroxysteroid dehydrogenase: JNUCC41_18680.
  Cortol <=> Urocortisol. Cortol + NAD+ <=> Urocortisol + NADH + H+ (R04834, EC 1.1.1.53). Catalysed by 3alpha(or 20beta)-hydroxysteroid dehydrogenase: JNUCC41_18680.
  Pregnanediol <=> Pregnanolone. Pregnanediol + NAD+ <=> Pregnanolone + NADH + H+ (R04847, EC 1.1.1.53). Catalysed by 3alpha(or 20beta)-hydroxysteroid dehydrogenase: JNUCC41_18680.
  5-Hydroxyindoleacetaldehyde <=> 5-Hydroxyindoleacetate. 5-Hydroxyindoleacetaldehyde + NAD+ + H2O <=> 5-Hydroxyindoleacetate + H+ + NADH (R04903, EC 1.2.1.3). Catalysed by aldehyde dehydrogenase (NAD+): JNUCC41_13525, JNUCC41_14060, JNUCC41_15595, JNUCC41_22885.
  L-Selenocysteine <=> L-Selenocystathionine. O-Phosphorylhomoserine + L-Selenocysteine <=> L-Selenocystathionine + Orthophosphate (R04944, EC 2.5.1.48). Catalysed by cystathionine gamma-synthase: JNUCC41_14440.
  L-Selenocystathionine <=> Selenohomocysteine. L-Selenocystathionine + H2O <=> Selenohomocysteine + Ammonia + Pyruvate (R04941, EC 4.4.1.13). Catalysed by cysteine-S-conjugate beta-lyase: metC; cysteine-S-conjugate beta-lyase: JNUCC41_06665, JNUCC41_10910.
  Selenohomocysteine <=> L-Selenomethionine. Selenohomocysteine + 5-Methyltetrahydropteroyltri-L-glutamate <=> L-Selenomethionine + Tetrahydropteroyltri-L-glutamate (R09365, EC 2.1.1.13, 2.1.1.14). Catalysed by 5-methyltetrahydrofolate--homocysteine methyltransferase: metH; 5-methyltetrahydropteroyltriglutamate--homocysteine methyltransferase: metE; methionine synthase / methylenetetrahydrofolate reductase (NADH): JNUCC41_23710.
  L-Selenomethionine <=> Methaneselenol. L-Selenomethionine + H2O <=> Methaneselenol + Ammonia + 2-Oxobutanoate (R04770, EC 4.4.1.11). Catalysed by methionine-gamma-lyase: megL, JNUCC41_17845.
  L-Selenomethionine <=> Selenomethionyl-tRNA(Met). ATP + L-Selenomethionine + tRNA(Met) <=> AMP + Diphosphate + Selenomethionyl-tRNA(Met) (R04773, EC 6.1.1.10). Catalysed by methionyl-tRNA synthetase: metG (JNUCC41_09190).
  L-Selenocysteine <=> L-Selenocystathionine. O-Succinyl-L-homoserine + L-Selenocysteine <=> L-Selenocystathionine + Succinate (R04946, EC 2.5.1.48). Catalysed by cystathionine gamma-synthase: JNUCC41_14440.
  2',3'-Cyclic GMP <=> Guanosine 3'-phosphate. 2',3'-Cyclic GMP + H2O <=> Guanosine 3'-phosphate (R05135, EC 3.1.4.16). Catalysed by 2',3'-cyclic-nucleotide 2'-phosphodiesterase / 3'-nucleotidase / 5'-nucleotidase: JNUCC41_06520; 2',3'-cyclic-nucleotide 2'-phosphodiesterase: JNUCC41_17375.
  Guanosine 3'-phosphate <=> Guanosine. Guanosine 3'-phosphate + H2O <=> Guanosine + Orthophosphate (R02148, EC 3.1.3.6). Catalysed by 2',3'-cyclic-nucleotide 2'-phosphodiesterase / 3'-nucleotidase / 5'-nucleotidase: JNUCC41_06520.
  trans-3-Chloroacrylic acid <=> trans-3-Chloroallyl aldehyde. trans-3-Chloroallyl aldehyde + H2O <=> trans-3-Chloroacrylic acid + 2 H+ (R05237, EC 1.2.1.3). Catalysed by aldehyde dehydrogenase (NAD+): JNUCC41_13525, JNUCC41_14060, JNUCC41_15595, JNUCC41_22885.
  trans-3-Chloroallyl aldehyde <=> trans-3-Chloro-2-propene-1-ol. trans-3-Chloro-2-propene-1-ol + NAD+ <=> trans-3-Chloroallyl aldehyde + NADH + H+ (R05233, EC 1.1.1.1). Catalysed by S-(hydroxymethyl)glutathione dehydrogenase / alcohol dehydrogenase: JNUCC41_12980, JNUCC41_22005; alcohol dehydrogenase, propanol-preferring: adhP; alcohol dehydrogenase: JNUCC41_21745.
  cis-3-Chloroacrylic acid <=> cis-3-Chloroallyl aldehyde. cis-3-Chloroallyl aldehyde + H2O <=> cis-3-Chloroacrylic acid + 2 H+ (R05238, EC 1.2.1.3). Catalysed by aldehyde dehydrogenase (NAD+): JNUCC41_13525, JNUCC41_14060, JNUCC41_15595, JNUCC41_22885.
  cis-3-Chloroallyl aldehyde <=> cis-3-Chloro-2-propene-1-ol. cis-3-Chloro-2-propene-1-ol + NAD+ <=> cis-3-Chloroallyl aldehyde + NADH + H+ (R05234, EC 1.1.1.1). Catalysed by S-(hydroxymethyl)glutathione dehydrogenase / alcohol dehydrogenase: JNUCC41_12980, JNUCC41_22005; alcohol dehydrogenase, propanol-preferring: adhP; alcohol dehydrogenase: JNUCC41_21745.
  Chloroacetic acid <=> Chloroacetaldehyde. Chloroacetaldehyde + NAD+ + H2O <=> Chloroacetic acid + NADH + H+ (R05286, EC 1.2.1.3). Catalysed by aldehyde dehydrogenase (NAD+): JNUCC41_13525, JNUCC41_14060, JNUCC41_15595, JNUCC41_22885.
  D-Galactarate <=> 5-Dehydro-4-deoxy-D-glucarate. D-Galactarate <=> 5-Dehydro-4-deoxy-D-glucarate + H2O (R05608, EC 4.2.1.42). Catalysed by galactarate dehydratase: garD (JNUCC41_02855).
  L-Allothreonine <=> Glycine. L-Allothreonine <=> Glycine + Acetaldehyde (R06171, EC 4.1.2.48). Catalysed by threonine aldolase: JNUCC41_03630.
  (R,R)-Tartaric acid <=> 2-Hydroxy-3-oxosuccinate. (R,R)-Tartaric acid + NAD+ <=> 2-Hydroxy-3-oxosuccinate + NADH + H+ (R06180, EC 1.1.1.93). Catalysed by tartrate dehydrogenase/decarboxylase / D-malate dehydrogenase: JNUCC41_02090, JNUCC41_13175.
  (R)-Lipoate <=> Lipoyl-AMP. ATP + (R)-Lipoate <=> Diphosphate + Lipoyl-AMP (R07770, EC 6.3.1.20). Catalysed by lipoate---protein ligase: JNUCC41_14730.
  FADH2 <=> FAD. FAD + NADPH + H+ <=> FADH2 + NADP+ (R09520, EC 1.5.1.45). Catalysed by FAD reductase [NAD(P)H]: JNUCC41_11650.
  FADH2 <=> FAD. FADH2 + NAD+ <=> FAD + NADH + H+ (R09748, EC 1.5.1.45). Catalysed by FAD reductase [NAD(P)H]: JNUCC41_11650.
  scyllo-Inositol <=> 2,4,6/3,5-Pentahydroxycyclohexanone. scyllo-Inositol + NADP+ <=> 2,4,6/3,5-Pentahydroxycyclohexanone + NADPH + H+ (R09954, EC 1.1.1.371, 1.1.1.-). Catalysed by scyllo-inositol 2-dehydrogenase (NADP+): JNUCC41_20620; scyllo-inositol 2-dehydrogenase (NADP+): JNUCC41_15455.
  (S)-2-Aminobutanoate <=> 2-Oxobutanoate. (S)-2-Aminobutanoate + 2-Oxoglutarate <=> 2-Oxobutanoate + L-Glutamate (R10991, EC 2.6.1.42). Catalysed by branched-chain amino acid aminotransferase: JNUCC41_22655.
  (R)-Lipoate <=> Enzyme N6-(lipoyl)lysine. ATP + (R)-Lipoate + [Lipoyl-carrier protein]-L-lysine <=> Protein N6-(lipoyl)lysine + AMP + Diphosphate (R11143, EC 6.3.1.20). Catalysed by lipoate---protein ligase: JNUCC41_14730.
  Isomaltose <=> D-Glucose. Isomaltose + H2O <=> alpha-D-Glucose + D-Glucose (R01718, EC 3.2.1.10). Catalysed by oligo-1,6-glucosidase: JNUCC41_07105.
  Acyl-[acyl-carrier protein] <=> Acyl phosphate. Acyl-[acyl-carrier protein] + Orthophosphate <=> Acyl phosphate + Acyl-carrier protein (R12240, EC 2.3.1.274). Catalysed by phosphate acyltransferase: plsX (JNUCC41_16805).
  (R)-Lipoate <=> Lipoylprotein. ATP + (R)-Lipoate + Glycine cleavage system H <=> Lipoylprotein + AMP + Diphosphate (R12433, EC 6.3.1.20). Catalysed by lipoate---protein ligase: JNUCC41_14730.
  Dihydrolipoate <=> Dihydrolipoyl-AMP. ATP + Dihydrolipoate <=> Dihydrolipoyl-AMP + Diphosphate (R12434). Catalysed by lipoate---protein ligase: JNUCC41_14730.
  Acyl-[acyl-carrier protein] + Malonyl-[acyl-carrier protein] <=> 3-Oxoacyl-[acyl-carrier protein] + CO2 + Acyl-carrier protein (R02768, EC 2.3.1.179). Catalysed by 3-oxoacyl-[acyl-carrier-protein] synthase II: fabF.

Other genes on the map:
  atpB (JNUCC41_08065): F0F1 ATP synthase subunit A [K02108]
  atpF (JNUCC41_08055): F0F1 ATP synthase subunit B [K02109]
  atpE (JNUCC41_08060): F0F1 ATP synthase subunit C [K02110]
  atpA (JNUCC41_08045): F0F1 ATP synthase subunit alpha [K02111; EC 7.1.2.2, 7.2.2.1]
  atpD (JNUCC41_08035): F0F1 ATP synthase subunit beta [K02112; EC 7.1.2.2, 7.2.2.1]
  JNUCC41_08050: F-type H+-transporting ATPase subunit delta [K02113]
  JNUCC41_08030: F-type H+-transporting ATPase subunit epsilon [K02114]
  JNUCC41_08040: F-type H+-transporting ATPase subunit gamma [K02115]
  ctaD (JNUCC41_16340): cytochrome c oxidase subunit I [K02274; EC 7.1.1.9]
  coxB (JNUCC41_16335): cytochrome c oxidase subunit II [K02275; EC 7.1.1.9]
  JNUCC41_16345: cytochrome c oxidase subunit III [K02276; EC 7.1.1.9]
  ctaF (JNUCC41_16350): cytochrome c oxidase subunit IVB [K02277; EC 7.1.1.9]
  JNUCC41_01640: penicillin-binding protein [K03693]
  JNUCC41_04315: NADH:quinone reductase (non-electrogenic) [K03885; EC 1.6.5.9]
  JNUCC41_06825: NADH:quinone reductase (non-electrogenic) [K03885; EC 1.6.5.9]
  JNUCC41_17535: NADH:quinone reductase (non-electrogenic) [K03885; EC 1.6.5.9]
  JNUCC41_24990: quinol---cytochrome c reductase iron-sulfur subunit, bacillus type [K03886; EC 7.1.1.8]
  JNUCC41_24985: quinol---cytochrome c reductase cytochrome b subunit, bacillus type [K03887; EC 7.1.1.8]
  JNUCC41_24980: quinol---cytochrome c reductase cytochrome c subunit, bacillus type [K03888; EC 7.1.1.8]
  JNUCC41_10700: PBP1A family penicillin-binding protein [K05366; EC 2.4.99.28, 3.4.16.4]
  JNUCC41_24795: PBP1A family penicillin-binding protein [K05366; EC 2.4.99.28, 3.4.16.4]
  JNUCC41_03145: D-alanyl-D-alanine carboxypeptidase [K07258; EC 3.4.16.4]
  JNUCC41_09040: D-alanyl-D-alanine carboxypeptidase [K07258; EC 3.4.16.4]
  JNUCC41_25300: D-alanyl-D-alanine carboxypeptidase [K07258; EC 3.4.16.4]
  JNUCC41_25405: D-alanyl-D-alanine carboxypeptidase [K07258; EC 3.4.16.4]
  dacB (JNUCC41_11830): D-alanyl-D-alanine carboxypeptidase/D-alanyl-D-alanine-endopeptidase [K07259; EC 3.4.16.4, 3.4.21.-]
  JNUCC41_07330: M15 family metallopeptidase [K07260; EC 3.4.17.14]
  JNUCC41_16505: stage V sporulation protein D [K08384]
  JNUCC41_16500: penicillin-binding protein [K08724]
  JNUCC41_14295: PBP1A family penicillin-binding protein [K12555; EC 2.4.99.28, 3.4.16.4]
  JNUCC41_06710: penicillin-binding protein [K18770; EC 2.4.99.28, 3.4.16.4]
  JNUCC41_08265: PBP1A family penicillin-binding protein [K21464; EC 2.4.99.28, 3.4.16.4]
  JNUCC41_14400: penicillin-binding protein 2 [K21465]
  JNUCC41_26065: penicillin-binding protein 2 [K21465]
  pbp4b (JNUCC41_10845): penicillin binding protein PBP4B [K21469; EC 3.4.16.4]

Name of this pathway: Metabolic pathways - Peribacillus sp. JNUCC41
KEGG pathway perj01100

Modules complete in this genome:
  Lysine biosynthesis, DAP aminotransferase pathway, aspartate => lysine (M00527)
  Valine/isoleucine biosynthesis, pyruvate => valine / 2-oxobutanoate => isoleucine (M00019)
  Serine biosynthesis, glycerate-3P => serine (M00020)
  Cysteine biosynthesis, serine => cysteine (M00021)
  Shikimate pathway, phosphoenolpyruvate + erythrose-4P => chorismate (M00022)
  Tryptophan biosynthesis, chorismate => tryptophan (M00023)
  Riboflavin biosynthesis, plants and bacteria, GTP => riboflavin/FMN/FAD (M00125)
  Tetrahydrofolate biosynthesis, GTP => THF (M00126)
  C10-C20 isoprenoid biosynthesis, bacteria (M00364)
  Histidine biosynthesis, PRPP => histidine (M00026)
  Ornithine biosynthesis, glutamate => ornithine (M00028)
  Pyrimidine degradation, uracil => beta-alanine, thymine => 3-aminoisobutanoate (M00046)
  De novo purine biosynthesis, PRPP + glutamine => IMP (M00048)
  Adenine ribonucleotide biosynthesis, IMP => ADP,ATP (M00049)
  Guanine ribonucleotide biosynthesis, IMP => GDP,GTP (M00050)
  Pyrimidine ribonucleotide biosynthesis, UMP => UDP/UTP,CDP/CTP (M00052)
  Deoxyribonucleotide biosynthesis, ADP/GDP/CDP/UDP => dATP/dGTP/dCTP/dUTP (M00053)
  Methionine salvage pathway (M00034)
  beta-Oxidation, acyl-CoA synthesis (M00086)
  Polyamine biosynthesis, arginine => agmatine => putrescine => spermidine (M00133)
  Formaldehyde assimilation, ribulose monophosphate pathway (M00345)
  Histidine degradation, histidine => N-formiminoglutamate => glutamate (M00045)
  Citrate cycle, first carbon oxidation, oxaloacetate => 2-oxoglutarate (M00010)
  Citrate cycle, second carbon oxidation, 2-oxoglutarate => oxaloacetate (M00011)
  Glyoxylate cycle (M00012)
  Glycolysis, core module involving three-carbon compounds (M00002)
  Gluconeogenesis, oxaloacetate => fructose-6P (M00003)
  Pentose phosphate pathway (Pentose phosphate cycle) (M00004)
  PRPP biosynthesis, ribose-5P => PRPP (M00005)
  Pentose phosphate pathway, oxidative phase, glucose-6P => ribulose-5P (M00006)
  Glycolysis (Embden-Meyerhof pathway), glucose => pyruvate (M00001)
  NAD biosynthesis, aspartate => quinolinate => NAD (M00115)
  Menaquinone biosynthesis, chorismate (+ polyprenyl-PP) => menaquinol (M00116)
  Pantothenate biosynthesis, valine/L-aspartate => pantothenate (M00119)
  Lysine biosynthesis, acetyl-DAP pathway, aspartate => lysine (M00525)
  Pentose phosphate pathway, non-oxidative phase, fructose-6P => ribose-5P (M00007)
  Citrate cycle (TCA cycle, Krebs cycle) (M00009)
  Proline biosynthesis, glutamate => proline (M00015)
  Methionine biosynthesis, aspartate => homoserine => methionine (M00017)
  Threonine biosynthesis, aspartate => homoserine => threonine (M00018)
  Coenzyme A biosynthesis, pantothenate => CoA (M00120)
  Biotin biosynthesis, pimeloyl-ACP/CoA => biotin (M00123)
  C5 isoprenoid biosynthesis, non-mevalonate pathway (M00096)
  Assimilatory sulfate reduction, sulfate => H2S (M00176)
  Cytochrome bc1 complex respiratory unit (M00151)
  Cytochrome c oxidase, prokaryotes (M00155)
  UDP-Glc biosynthesis, Glc => UDP-Glc (M00549)
  Glycine cleavage system (M00621)
  Cytochrome aa3-600 menaquinol oxidase (M00416)
  Isoleucine biosynthesis, threonine => 2-oxobutanoate => isoleucine (M00570)
  Pimeloyl-ACP biosynthesis, BioC-BioH pathway, malonyl-ACP => pimeloyl-ACP (M00572)
  F-type ATPase, prokaryotes and chloroplasts (M00157)
  Phosphate acetyltransferase-acetate kinase pathway, acetyl-CoA => acetate (M00579)
  Leucine biosynthesis, 2-oxoisovalerate => 2-oxoisocaproate (M00432)
  Fatty acid biosynthesis, initiation (M00082)
  Fatty acid biosynthesis, elongation (M00083)
  Pyruvate oxidation, pyruvate => acetyl-CoA (M00307)
  Cysteine biosynthesis, methionine => cysteine (M00609)
  beta-Oxidation (M00087)
  Phosphatidylcholine (PC) biosynthesis, PE => PC (M00091)
  Phosphatidylethanolamine (PE) biosynthesis, PA => PS => PE (M00093)
  Arginine biosynthesis, ornithine => arginine (M00844)
  Siroheme biosynthesis, glutamyl-tRNA => siroheme (M00846)
  Glycogen biosynthesis, glucose-1P => glycogen/starch (M00854)
  Lipoic acid biosynthesis, animals and bacteria, octanoyl-ACP => dihydrolipoyl-H => dihydrolipoyl-E2 (M00883)
  Molybdenum cofactor biosynthesis, GTP => molybdenum cofactor (M00880)
  Proline degradation, proline => glutamate (M00970)
  Proline metabolism (M00972)
  Heme biosynthesis, bacteria, glutamyl-tRNA => coproporphyrin III => heme (M00926)
  UDP-GlcNAc biosynthesis, prokaryotes, Fru-6P => UDP-GlcNAc (M00909)
  Pyridoxal phosphate biosynthesis, R5P + glyceraldehyde-3P + glutamine => pyridoxal-P (M00916)
  Thiamine salvage pathway, HMP/HET => TMP (M00899)
  UDP-MurNAc biosynthesis, Fru-6P => UDP-MurNAc (M00995)
  PreQ1 biosynthesis, GTP => 7-Aminomethyl-7-deazaguanine (M00988)
  UDP-GlcA/GalA biosynthesis, UDP-Glc => UDP-GlcA => UDP-GalA (M00999)
